Folate biosynthesis - Nostoc sp. UHCC 0302
KEGG pathway nosz00790
Organism: Nostoc sp. UHCC 0302 (Prokaryotes > Bacteria > Cyanobacteriota > Nostoc)
Derived from the reference map by orthology, which does not show that the pathway is active here.
Only part of this genome's gene assignments is listed here.
Class: Metabolism > Metabolism of cofactors and vitamins

PreQ1 biosynthesis, GTP => 7-Aminomethyl-7-deazaguanine (module M00988, complete in this genome)
Step 1: GTP => Formamidopyrimidine nucleoside triphosphate. GTP + H2O <=> Formamidopyrimidine nucleoside triphosphate (R00428, EC 3.5.4.16). Catalysed by GTP cyclohydrolase IA: folE (WKK05_29855).
Step 2: Formamidopyrimidine nucleoside triphosphate => 2,5-Diaminopyrimidine nucleoside triphosphate. Formamidopyrimidine nucleoside triphosphate + H2O <=> 2,5-Diaminopyrimidine nucleoside triphosphate + Formate (R05046, EC 3.5.4.16). Catalysed by GTP cyclohydrolase IA: folE.
Step 3: 2,5-Diaminopyrimidine nucleoside triphosphate <=> 2,5-Diamino-6-(5'-triphosphoryl-3',4'-trihydroxy-2'-oxopentyl)-amino-4-oxopyrimidine (R05048, EC 3.5.4.16). Catalysed by GTP cyclohydrolase IA: folE.
Step 4: 2,5-Diamino-6-(5'-triphosphoryl-3',4'-trihydroxy-2'-oxopentyl)-amino-4-oxopyrimidine => 7,8-Dihydroneopterin 3'-triphosphate. 7,8-Dihydroneopterin 3'-triphosphate + H2O <=> 2,5-Diamino-6-(5'-triphosphoryl-3',4'-trihydroxy-2'-oxopentyl)-amino-4-oxopyrimidine (R04639, EC 3.5.4.16). Catalysed by GTP cyclohydrolase IA: folE.
Step 5: 7,8-Dihydroneopterin 3'-triphosphate => 6-Carboxy-5,6,7,8-tetrahydropterin. Reaction R09959.
Step 6: 6-Carboxy-5,6,7,8-tetrahydropterin => 7-Carboxy-7-carbaguanine. 6-Carboxy-5,6,7,8-tetrahydropterin <=> 7-Carboxy-7-carbaguanine + Ammonia (R10002, EC 4.3.99.3). Catalysed by 7-carboxy-7-deazaguanine synthase: WKK05_27200.
Step 7: 7-Carboxy-7-carbaguanine => 7-Cyano-7-carbaguanine. 2 ATP + Ammonia + 7-Carboxy-7-carbaguanine <=> 2 AMP + 2 Diphosphate + 7-Cyano-7-carbaguanine (R09978, EC 6.3.4.20). Catalysed by 7-cyano-7-deazaguanine synthase: queC (WKK05_31220).
Step 8: 7-Cyano-7-carbaguanine => 7-Aminomethyl-7-carbaguanine. 7-Aminomethyl-7-carbaguanine + 2 NADP+ <=> 7-Cyano-7-carbaguanine + 2 NADPH + 2 H+ (R07605, EC 1.7.1.13). Catalysed by 7-cyano-7-deazaguanine reductase: queF (WKK05_18095).

Further reactions
* 7,8-Dihydroneopterin => 6-(Hydroxymethyl)-7,8-dihydropterin. 7,8-Dihydroneopterin <=> Glycolaldehyde + 6-(Hydroxymethyl)-7,8-dihydropterin (R03504, EC 4.1.2.25). Catalysed by 7,8-dihydroneopterin aldolase/epimerase/oxygenase: folB (WKK05_23665).
* 6-(Hydroxymethyl)-7,8-dihydropterin => 6-Hydroxymethyl-7,8-dihydropterin diphosphate. ATP + 6-(Hydroxymethyl)-7,8-dihydropterin <=> AMP + 6-Hydroxymethyl-7,8-dihydropterin diphosphate (R03503, EC 2.7.6.3). Catalysed by 2-amino-4-hydroxy-6-hydroxymethyldihydropteridine diphosphokinase: folK (WKK05_00800).
* 6-(Hydroxymethyl)-7,8-dihydropterin => Dihydropteroate. 6-(Hydroxymethyl)-7,8-dihydropterin + 4-Aminobenzoate <=> Dihydropteroate + H2O (R03066, EC 2.5.1.15). Catalysed by dihydropteroate synthase: folP (WKK05_19725).
* 6-Hydroxymethyl-7,8-dihydropterin diphosphate => Dihydropteroate. 6-Hydroxymethyl-7,8-dihydropterin diphosphate + 4-Aminobenzoate <=> Diphosphate + Dihydropteroate (R03067, EC 2.5.1.15). Catalysed by dihydropteroate synthase: folP.
* GTP => 2,5-Diamino-6-(5-phospho-D-ribosylamino)pyrimidin-4(3H)-one. GTP + 4 H2O <=> Formate + 2,5-Diamino-6-(5-phospho-D-ribosylamino)pyrimidin-4(3H)-one + 2 Orthophosphate (R00425, EC 3.5.4.25). Catalysed by 3,4-dihydroxy 2-butanone 4-phosphate synthase / GTP cyclohydrolase II: ribBA (WKK05_29085).
* GTP => (8S)-3',8-Cyclo-7,8-dihydroguanosine 5'-triphosphate. GTP + S-Adenosyl-L-methionine + Reduced acceptor <=> (8S)-3',8-Cyclo-7,8-dihydroguanosine 5'-triphosphate + 5'-Deoxyadenosine + L-Methionine + Acceptor (R09394, EC 4.1.99.22). Catalysed by GTP 3',8-cyclase: moaA (WKK05_29775).
* (8S)-3',8-Cyclo-7,8-dihydroguanosine 5'-triphosphate => Precursor Z. (8S)-3',8-Cyclo-7,8-dihydroguanosine 5'-triphosphate + H2O <=> Precursor Z + Diphosphate (R11372, EC 4.6.1.17). Catalysed by cyclic pyranopterin monophosphate synthase: moaC (WKK05_19470).
* 7,8-Dihydroneopterin => 7,8-Dihydroxanthopterin. 7,8-Dihydroneopterin + Oxygen <=> 7,8-Dihydroxanthopterin + Formate + Glycolaldehyde (R11037, EC 1.13.11.81). Catalysed by 7,8-dihydroneopterin aldolase/epimerase/oxygenase: folB.
* 7,8-Dihydroneopterin <=> 7,8-Dihydromonapterin (R11073, EC 5.1.99.8). Catalysed by 7,8-dihydroneopterin aldolase/epimerase/oxygenase: folB.

Modules complete in this genome
* PreQ1 biosynthesis, GTP => 7-Aminomethyl-7-deazaguanine (M00988)
